Model Exported from COBRA Toolbox (emilpaulitz/PCM), a genome-scale metabolic model of an organism or community that the file does not name: subsystems with one or two reactions (part 3 of 3)

1. L-ornithine:2-oxo-acid aminotransferase, EC 2.6.1.13
   alpha-Ketoglutarate, 2-Oxoglutarate + L-Ornithine + H+, proton ⇌ Glutamate + L-glutamic  (chloroplast)
   Note: Evidence and GPR from Uniprot or BRENDA
Subsystem: MetaCyc:L-ornithine biosynthesis II

1. guanosine 5'-monophosphate phosphohydrolase, EC 3.1.3.5
   H2O, water + GMP → Orthophosphate + 2 H+, proton + Guanosine  (chloroplast)
   Genes: lcl_JACEGQ020000010.1_prot_KAH8494981.1_73
   Note: Evidence and GPR from Uniprot or BRENDA
Subsystem: MetaCyc:guanosine nucleotides degradation I

1. guanosine 5'-monophosphate phosphohydrolase, EC 3.1.3.5
   H2O, water + GMP → Orthophosphate + 2 H+, proton + Guanosine  (chloroplast)
   Genes: lcl_JACEGQ020000010.1_prot_KAH8494981.1_73
   Note: Evidence and GPR from Uniprot or BRENDA
Subsystem: MetaCyc:guanosine nucleotides degradation II

1. (R)-pantoate:NADP+ 2-oxidoreductase, EC 1.1.1.169
   Nicotinamide adenine dinucleotide phosphate - reduced + H+, proton + 2-Dehydropantoate → Nicotinamide adenine dinucleotide phosphate + (R)-Pantoate  (chloroplast)
   Genes: lcl_JACEGQ020000003.1_prot_KAH8512738.1_424 or lcl_JACEGQ020000013.1_prot_KAH8491684.1_1037 or lcl_JACEGQ020000013.1_prot_KAH8491685.1_1038
   Note: Evidence and GPR from Uniprot or BRENDA
2. (R)-pantoate:beta-alanine ligase (AMP-forming), EC 6.3.2.1
   Adenosine 5-triphosphate + beta-Alanine + (R)-Pantoate → Diphosphate, Pyrophosphate + Adenosine 5-monophosphate + H+, proton + Pantothenate  (chloroplast)
   Genes: Potri.002G240800
   Note: Evidence and GPR from Uniprot or BRENDA
Subsystem: MetaCyc:phosphopantothenate biosynthesis I

1. L-dopachrome delta7-delta2-isomerase, EC 5.3.3.12
   L-Dopachrome → 5,6-Dihydroxyindole-2-carboxylate  (chloroplast)
   Genes: lcl_JACEGQ020000006.1_prot_KAH8505929.1_1994 or lcl_JACEGQ020000006.1_prot_KAH8505930.1_1995 or lcl_JACEGQ020000016.1_prot_KAH8484627.1_15
   Note: Evidence and GPR from Uniprot or BRENDA
Subsystem: MetaCyc:eumelanin biosynthesis

1. 4-hydroxyphenylethanol:NAD+ oxidoreductase, EC 1.1.1.90
   Nicotinamide adenine dinucleotide - reduced + H+, proton + 4-Hydroxyphenylacetaldehyde → Nicotinamide adenine dinucleotide + 4-Hydroxyphenylethanol  (chloroplast)
   Genes: lcl_JACEGQ020000008.1_prot_KAH8500093.1_513
   Note: Evidence and GPR from Uniprot or BRENDA
Subsystem: MetaCyc:salidroside biosynthesis

1. 3,6-dichloro-cis-1,2-dihydroxycyclohexa-3,5-diene:NAD+ oxidoreductase, EC 1.3.1.119
   Nicotinamide adenine dinucleotide + 3,6-Dichloro-cis-1,2-dihydroxycyclohexa-3,5-diene → Nicotinamide adenine dinucleotide - reduced + H+, proton + 3,6-Dichlorocatechol  (chloroplast)
   Genes: lcl_JACEGQ020000002.1_prot_KAH8515170.1_279 or lcl_JACEGQ020000002.1_prot_KAH8515171.1_280 or lcl_JACEGQ020000002.1_prot_KAH8515172.1_281 or lcl_JACEGQ020000005.1_prot_KAH8509569.1_2516 or lcl_JACEGQ020000005.1_prot_KAH8509570.1_2517
   Note: Evidence and GPR from Uniprot or BRENDA
2. 2,4-dichlorophenol,NADPH:oxygen oxidoreductase(6-hydroxylating), EC 1.14.13.20
   Nicotinamide adenine dinucleotide phosphate - reduced + O2, oxygen + H+, proton + 2,4-Dichlorophenol → H2O, water + Nicotinamide adenine dinucleotide phosphate + 3,5-Dichlorocatechol  (chloroplast)
   Genes: Potri.008G178400
   Note: Evidence and GPR from Uniprot or BRENDA
Subsystem: Degradation of aromatic compounds

1. (2E,6E)-farnesyl-diphosphate:isopentenyl-diphosphate farnesyltranstransferase (adding 3 isopentenyl units), EC 2.5.1.83
   3 H+, proton + 3 [PR0101] Isopentenyl_diphosphate + [PR010301] trans_trans-Farnesyl_diphosphate → 3 Diphosphate, Pyrophosphate + all-trans-Hexaprenyl diphosphate  (chloroplast)
   Genes: lcl_JACEGQ020000001.1_prot_KAH8518809.1_776 or lcl_JACEGQ020000001.1_prot_KAH8518810.1_777
   Note: Evidence and GPR from Uniprot or BRENDA
Subsystem: MetaCyc:hexaprenyl diphosphate biosynthesis

1. L-serine hydro-lyase (adding homocysteine; L-cystathionine-forming), EC 4.2.1.22
   Serine + Homocysteine ⇌ H2O, water + Cystathionine  (chloroplast)
   Genes: H0E87_022749 or lcl_JACEGQ020000006.1_prot_KAH8505753.1_1818 or lcl_JACEGQ020000006.1_prot_KAH8505754.1_1819 or lcl_JACEGQ020000013.1_prot_KAH8490331.1_1394 or lcl_JACEGQ020000013.1_prot_KAH8490332.1_1395
   Note: Evidence and GPR from Uniprot or BRENDA
Subsystem: MetaCyc:homocysteine and cysteine interconversion

1. (2E,6E)-farnesyl-diphosphate:isopentenyl-diphosphate farnesyltranstransferase (adding 4 isopentenyl units), EC 2.5.1.30
   3 H+, proton + 4 [PR0101] Isopentenyl_diphosphate + [PR010301] trans_trans-Farnesyl_diphosphate → 4 Diphosphate, Pyrophosphate + all-trans-Heptaprenyl diphosphate  (chloroplast)
   Genes: lcl_JACEGQ020000001.1_prot_KAH8518809.1_776 or lcl_JACEGQ020000001.1_prot_KAH8518810.1_777
   Note: Evidence and GPR from Uniprot or BRENDA
Subsystem: MetaCyc:heptaprenyl diphosphate biosynthesis

1. 2-phosphinomethylmalate hydro-lyase [3-phosphinomethylmalate-forming];, EC 4.2.1.166
   2-Phosphinomethylmalate → 3-Phosphinomethylmalate  (chloroplast)
   Genes: lcl_JACEGQ020000002.1_prot_KAH8517842.1_2727 or lcl_JACEGQ020000005.1_prot_KAH8508174.1_1121 or lcl_JACEGQ020000014.1_prot_KAH8489483.1_1702
   Note: Evidence and GPR from Uniprot or BRENDA
2. 5-phospho-alpha-D-ribose 1,2-cyclic phosphate 2-phosphohydrolase (alpha-D-ribose 1,5-bisphosphate-forming), EC 3.1.4.55
   H2O, water + alpha-D-Ribose 1,2-cyclic phosphate 5-phosphate → D-Ribose 1,5-bisphosphate  (chloroplast)
   Genes: Potri.003G040200 or Potri.011G081600 or Potri.003G036800
   Note: Evidence and GPR from Uniprot or BRENDA
Subsystem: Phosphonate and phosphinate metabolism

1. 4-hydroxyphenylpyruvate:oxygen oxidoreductase (hydroxylating,decarboxylating); 1.13.11.27
   O2, oxygen + 3-(4-Hydroxyphenyl)pyruvate → CO2, carbon dioxide + Homogentisate  (chloroplast)
   Genes: AT1G06570
Subsystem: MetaCyc:plastoquinol-9 biosynthesis I

1. (2E,6E)-farnesol:NAD+ 1-oxidoreductase, EC 1.1.1.354
   Nicotinamide adenine dinucleotide + (2E,6E)-Farnesol → Nicotinamide adenine dinucleotide - reduced + H+, proton + 2-trans,6-trans-Farnesal  (chloroplast)
   Genes: GRMZM5G836994_T01.CDS
   Note: Evidence and GPR from Uniprot or BRENDA
Subsystem: Sesquiterpenoid and triterpenoid biosynthesis

1. UDP-alpha-D-glucose:phloretin 2'-O-D-glucosyltransferase, EC 2.4.1.357
   UDP-Glucose + Phloretin → Uridine diphosphate + H+, proton + Phlorizin  (chloroplast)
   Genes: GRMZM2G114354_T05.CDS or GRMZM2G114354_T01.CDS or GRMZM2G114354_T03.CDS or GRMZM2G114354_T02.CDS or GRMZM2G114354_T04.CDS
   Note: Evidence and GPR from Uniprot or BRENDA
Subsystem: Flavonoid biosynthesis

1. (2E,6E)-farnesyl-diphosphate:isopentenyl-diphosphate farnesyltranstransferase (adding 5 isopentenyl units), EC 2.5.1.90
   3 H+, proton + 5 [PR0101] Isopentenyl_diphosphate + [PR010301] trans_trans-Farnesyl_diphosphate → 5 Diphosphate, Pyrophosphate + all-trans-Octaprenyl diphosphate  (chloroplast)
   Genes: GRMZM2G112728_T05.CDS or GRMZM2G163809_T05.CDS or GRMZM2G112728_T03.CDS or GRMZM2G115077_T01.CDS or GRMZM2G112728_T01.CDS or GRMZM2G163809_T03.CDS or GRMZM2G163809_T06.CDS or GRMZM2G112728_T06.CDS or GRMZM2G112728_T04.CDS or GRMZM2G163809_T04.CDS or GRMZM2G112728_T02.CDS or GRMZM2G163809_T01.CDS or GRMZM2G163809_T02.CDS
   Note: Evidence and GPR from Uniprot or BRENDA
Subsystem: MetaCyc:octaprenyl diphosphate biosynthesis

1. 4-fumarylacetoacetate fumarylhydrolase, EC 3.7.1.2
   2 H+, proton + Fumarate + Acetoacetate → H2O, water + 4-Fumarylacetoacetate  (chloroplast)
   Genes: GRMZM2G177937_T02.CDS or GRMZM2G177937_T01.CDS or GRMZM2G177937_T03.CDS or GRMZM2G088305_T01.CDS or GRMZM2G029566_T02.CDS or GRMZM2G093359_T02.CDS or GRMZM2G029566_T01.CDS or GRMZM2G093359_T01.CDS or GRMZM2G029566_T03.CDS
   Note: Evidence and GPR from Uniprot or BRENDA
2. AMID5, EC 3.5.1.4
   H2O, water + H+, proton + Acrylamide → Ammonia + Acrylic acid  (chloroplast)
   Genes: GRMZM2G022192_T01.CDS or GRMZM5G819320_T01.CDS or GRMZM2G022192_T03.CDS or GRMZM5G819320_T02.CDS or GRMZM2G022192_T02.CDS or GRMZM2G443495_T02.CDS or GRMZM2G053466_T07.CDS or GRMZM2G169087_T01.CDS or GRMZM2G117614_T01.CDS or GRMZM2G053466_T08.CDS or GRMZM2G117614_T04.CDS or GRMZM2G111309_T01.CDS or GRMZM2G053466_T04.CDS or GRMZM2G443495_T04.CDS or GRMZM2G443495_T05.CDS or GRMZM2G159542_T02.CDS or GRMZM2G117614_T03.CDS or GRMZM2G443495_T01.CDS or GRMZM2G053466_T03.CDS or GRMZM2G159542_T01.CDS or GRMZM2G053466_T01.CDS or GRMZM2G053466_T02.CDS or GRMZM2G103825_T01.CDS or GRMZM2G023023_T01.CDS or GRMZM2G053466_T06.CDS or GRMZM2G443495_T03.CDS or GRMZM2G117614_T02.CDS or GRMZM2G053466_T05.CDS
   Note: Evidence and GPR from Uniprot or BRENDA
Subsystem: Styrene degradation

1. 4-guanidinobutanamide amidohydrolase, EC 3.5.1.4
   H2O, water + H+, proton + 4-Guanidinobutanamide → Ammonia + 4-Guanidinobutanoate  (chloroplast)
   Genes: GRMZM2G022192_T01.CDS or GRMZM5G819320_T01.CDS or GRMZM2G022192_T03.CDS or GRMZM5G819320_T02.CDS or GRMZM2G022192_T02.CDS or GRMZM2G443495_T02.CDS or GRMZM2G053466_T07.CDS or GRMZM2G169087_T01.CDS or GRMZM2G117614_T01.CDS or GRMZM2G053466_T08.CDS or GRMZM2G117614_T04.CDS or GRMZM2G111309_T01.CDS or GRMZM2G053466_T04.CDS or GRMZM2G443495_T04.CDS or GRMZM2G443495_T05.CDS or GRMZM2G159542_T02.CDS or GRMZM2G117614_T03.CDS or GRMZM2G443495_T01.CDS or GRMZM2G053466_T03.CDS or GRMZM2G159542_T01.CDS or GRMZM2G053466_T01.CDS or GRMZM2G053466_T02.CDS or GRMZM2G103825_T01.CDS or GRMZM2G023023_T01.CDS or GRMZM2G053466_T06.CDS or GRMZM2G443495_T03.CDS or GRMZM2G117614_T02.CDS or GRMZM2G053466_T05.CDS
   Note: Evidence and GPR from Uniprot or BRENDA
Subsystem: MetaCyc:L-arginine degradation X (arginine monooxygenase pathway)

1. indole-3-acetamide amidohydrolase, EC 3.5.1.4
   H2O, water + H+, proton + (Indol-3-yl)acetamide → Ammonia + Indole-3-acetate  (chloroplast)
   Genes: GRMZM2G022192_T01.CDS or GRMZM5G819320_T01.CDS or GRMZM2G022192_T03.CDS or GRMZM5G819320_T02.CDS or GRMZM2G022192_T02.CDS or GRMZM2G443495_T02.CDS or GRMZM2G053466_T07.CDS or GRMZM2G169087_T01.CDS or GRMZM2G117614_T01.CDS or GRMZM2G053466_T08.CDS or GRMZM2G117614_T04.CDS or GRMZM2G111309_T01.CDS or GRMZM2G053466_T04.CDS or GRMZM2G443495_T04.CDS or GRMZM2G443495_T05.CDS or GRMZM2G159542_T02.CDS or GRMZM2G117614_T03.CDS or GRMZM2G443495_T01.CDS or GRMZM2G053466_T03.CDS or GRMZM2G159542_T01.CDS or GRMZM2G053466_T01.CDS or GRMZM2G053466_T02.CDS or GRMZM2G103825_T01.CDS or GRMZM2G023023_T01.CDS or GRMZM2G053466_T06.CDS or GRMZM2G443495_T03.CDS or GRMZM2G117614_T02.CDS or GRMZM2G053466_T05.CDS
   Note: Evidence and GPR from Uniprot or BRENDA
Subsystem: MetaCyc:indole-3-acetate biosynthesis II

1. dUTP nucleotidohydrolase, EC 3.6.1.23
   H2O, water + H+, proton + dUTP → Diphosphate, Pyrophosphate + dUMP  (chloroplast)
   Genes: unknown gene
   Note: Evidence and GPR from Uniprot or BRENDA
Subsystem: MetaCyc:pyrimidine deoxyribonucleotides dephosphorylation

1. ATP:1D-myo-inositol 3-phosphotransferase;, EC 2.7.1.64
   Adenosine 5-triphosphate + H+, proton + myo-Inositol → Adenosine 5-diphosphate + 1D-myo-Inositol 3-phosphate  (chloroplast)
   Genes: unknown gene
   Note: Evidence and GPR from Uniprot or BRENDA
Subsystem: MetaCyc:1D-myo-inositol hexakisphosphate biosynthesis III (Spirodela polyrrhiza)

1. UDP-L-arabinose 4-epimerase, EC 5.1.3.5
   UDP-L-arabinose ⇌ UDP-D-xylose  (chloroplast)
   Genes: Potri.016G020000 or Potri.011G156100 or Potri.001G459700 or Potri.006G022000
   Note: Evidence and GPR from Uniprot or BRENDA
Subsystem: MetaCyc:UDP-beta-L-arabinose biosynthesis I (from UDP-alpha-D-xylose)

1. (7,8-dihydropterin-6-yl)methyl diphosphate:4-aminobenzoate 2-amino-4-hydroxy-7,8-dihydropteridine-6-methenyltransferase, EC 2.5.1.15
   4-Aminobenzoate; p-ABA + 6-Hydroxymethyl-7,8-dihydropterin diphosphate → Diphosphate, Pyrophosphate + 3 H+, proton + Dihydropteroate  (chloroplast)
   Note: Evidence and GPR from Uniprot or BRENDA
Subsystem: MetaCyc:tetrahydrofolate biosynthesis I

1. D-mannitol-1-phosphate:NADP+ 6-oxidoreductase, EC 1.1.1.224
   Nicotinamide adenine dinucleotide phosphate - reduced + 3 H+, proton + D-Mannose 6-phosphate → Nicotinamide adenine dinucleotide phosphate + D-Mannitol 1-phosphate  (chloroplast)
   Genes: Potri.014G144700 or Potri.009G125100
   Note: Evidence and GPR from Uniprot or BRENDA
2. D-mannose-6-phosphate aldose-ketose-isomerase, EC 5.3.1.8
   2 H+, proton + D-Mannose 6-phosphate → D-Fructose 6-phosphate  (chloroplast)
   Genes: Potri.004G099100 or Potri.017G115500
   Note: Evidence and GPR from Uniprot or BRENDA
Subsystem: MetaCyc:mannitol biosynthesis

1. UDP-glucuronate 4-epimerase, EC 5.1.3.6
   UDP-glucuronate ⇌ UDP-D-galacturonate  (chloroplast)
   Genes: Potri.006G178500 or Potri.002G116800 or Potri.002G146500 or Potri.001G320000 or Potri.014G068400 or Potri.003G114600 or Potri.018G100400 or Potri.012G128200 or Potri.017G059100
   Note: Evidence and GPR from Uniprot or BRENDA
Subsystem: MetaCyc:UDP-alpha-D-galacturonate biosynthesis I (from UDP-D-glucuronate)

1. ATP:ethanolamine O-phosphotransferase, EC 2.7.1.82
   Adenosine 5-triphosphate + H+, proton + Ethanolamine → Adenosine 5-diphosphate + Ethanolamine phosphate  (chloroplast)
   Genes: Potri.002G063700 or Potri.005G197500 or Potri.003G193000 or Potri.001G032000 or Potri.006G120700
   Note: Evidence and GPR from Uniprot or BRENDA
Subsystem: MetaCyc:phosphatidylethanolamine biosynthesis II

1. cytidine aminohydrolase, EC 3.5.4.5
   H2O, water + H+, proton + Cytidine → Ammonia + Uridine  (chloroplast)
   Genes: Potri.006G150600 or Potri.018G066400
   Note: Evidence and GPR from Uniprot or BRENDA
Subsystem: MetaCyc:pyrimidine ribonucleosides salvage II

1. N-[(R)-4'-phosphopantothenoyl]-L-cysteine carboxy-lyase, EC 4.1.1.36
   (R)-4'-Phosphopantothenoyl-L-cysteine → CO2, carbon dioxide + Pantetheine 4'-phosphate  (chloroplast)
   Genes: Potri.015G089600 or Potri.015G089400
   Note: Evidence and GPR from Uniprot or BRENDA
2. ATP:pantetheine-4'-phosphate adenylyltransferase, EC 2.7.7.3
   Adenosine 5-triphosphate + H+, proton + Pantetheine 4'-phosphate → Diphosphate, Pyrophosphate + Dephospho-CoA  (chloroplast)
   Note: Evidence and GPR from Uniprot or BRENDA
Subsystem: MetaCyc:coenzyme A biosynthesis II (eukaryotic)

1. UDP-D-glucuronate carboxy-lyase (UDP-D-xylose-forming), EC 4.1.1.35
   UDP-glucuronate → CO2, carbon dioxide + UDP-D-xylose  (chloroplast)
   Genes: Potri.004G189900 or Potri.009G150600 or Potri.014G129200 or Potri.002G204400 or Potri.016G080500 or Potri.008G053100 or Potri.006G214000 or Potri.001G237200 or Potri.010G207200
   Note: Evidence and GPR from Uniprot or BRENDA
Subsystem: MetaCyc:UDP-alpha-D-xylose biosynthesis

1. urea amidohydrolase, EC 3.5.1.5
   H2O, water + 2 H+, proton + Urea → CO2, carbon dioxide + 2 Ammonia  (chloroplast)
   Genes: Potri.008G177900
   Note: Evidence and GPR from Uniprot or BRENDA
Subsystem: MetaCyc:urea degradation II

1. ATP:pseudouridine 5'-phosphotransferase, EC 2.7.1.83
   Adenosine 5-triphosphate + H+, proton + Pseudouridine → Adenosine 5-diphosphate + Pseudouridine 5'-phosphate  (chloroplast)
   Genes: Potri.004G151600 or Potri.004G152100
   Note: Evidence and GPR from Uniprot or BRENDA
2. uracil hydro-lyase (adding D-ribose 5-phosphate;pseudouridine-5'-phosphate-forming), EC 4.2.1.70
   2 H+, proton + Uracil + D-Ribose 5-phosphate ⇌ H2O, water + Pseudouridine 5'-phosphate  (chloroplast)
   Genes: Potri.013G154200 or Potri.009G048600 or Potri.002G014366 or Potri.005G199300 or Potri.002G014432 or Potri.005G247000 or Potri.001G254001
   Note: Evidence and GPR from Uniprot or BRENDA
Subsystem: MetaCyc:pseudouridine degradation

1. ATP:L-fucose 1-phosphotransferase, EC 2.7.1.52
   Adenosine 5-triphosphate + H+, proton + L-Fucose → Adenosine 5-diphosphate + L-Fucose 1-phosphate  (chloroplast)
   Genes: Potri.002G174800 or Potri.014G101400
   Note: Evidence and GPR from Uniprot or BRENDA
Subsystem: MetaCyc:GDP-L-fucose biosynthesis II (from L-fucose)

1. ureidoglycine aminohydrolase;, EC 3.5.3.26
   H2O, water + H+, proton + (S)-Ureidoglycine → Ammonia + (S)-Ureidoglycolate  (chloroplast)
   Genes: Potri.001G150800 or Potri.003G083600
   Note: Evidence and GPR from Uniprot or BRENDA
2. (S)-ureidoglycolate amidohydrolase (decarboxylating), EC 3.5.1.116
   H2O, water + 2 H+, proton + (S)-Ureidoglycolate → CO2, carbon dioxide + 2 Ammonia + Glyoxylate  (chloroplast)
   Genes: Potri.010G076100
   Note: Evidence and GPR from Uniprot or BRENDA
Subsystem: MetaCyc:allantoin degradation to glyoxylate II

1. phenol,NADPH:oxogen oxidoreductase (2-hydroxylating), EC 1.14.13.7
   Nicotinamide adenine dinucleotide phosphate - reduced + O2, oxygen + H+, proton + Phenol → H2O, water + Nicotinamide adenine dinucleotide phosphate + Catechol  (chloroplast)
   Note: Evidence and GPR from Uniprot or BRENDA
Subsystem: Aminobenzoate degradation

1. GDP-beta-L-galactose:hexose 1-phosphate guanylyltransferase, EC 2.7.7.69
   D-Mannose 1-phosphate + GDP-L-galactose → beta-L-Galactose 1-phosphate + GDP-mannose  (chloroplast)
   Genes: Potri.001G355600 or Potri.011G087200 or Potri.017G126100
   Note: Evidence and GPR from Uniprot or BRENDA
Subsystem: MetaCyc:VTC2 cycle

1. S-adenosyl-L-methionine:8-amino-7-oxononanoate aminotransferase, EC 2.6.1.62
   S-Adenosylmethionine + 8-Amino-7-oxononanoate ⇌ S-Adenosyl-4-methylthio-2-oxobutanoate + 7,8-Diaminononanoate  (chloroplast)
   Genes: Potri.006G170400 or Potri.018G095601
   Note: Evidence and GPR from Uniprot or BRENDA
2. 7,8-diaminononanoate:carbon-dioxide cyclo-ligase, EC 6.3.3.3
   Adenosine 5-triphosphate + CO2, carbon dioxide + 7,8-Diaminononanoate → Adenosine 5-diphosphate + Orthophosphate + 2 H+, proton + Dethiobiotin  (chloroplast)
   Genes: Potri.006G170400 or Potri.018G095601
   Note: Evidence and GPR from Uniprot or BRENDA
Subsystem: MetaCyc:biotin biosynthesis from 8-amino-7-oxononanoate I

1. ATP:D-galacturonate 1-phosphotransferase, EC 2.7.1.44
   Adenosine 5-triphosphate + H+, proton + D-Galacturonate → Adenosine 5-diphosphate + 1-Phospho-alpha-D-galacturonate  (chloroplast)
   Genes: Potri.018G132300 or Potri.006G070500
   Note: Evidence and GPR from Uniprot or BRENDA
Subsystem: MetaCyc:UDP-alpha-D-galacturonate biosynthesis II (from D-galacturonate)

1. dTDP-4-dehydro-6-deoxy-alpha-D-glucose 3,5-epimerase;, EC 5.1.3.13
   dTDP-4-oxo-6-deoxy-D-glucose → dTDP-4-dehydro-beta-L-rhamnose  (chloroplast)
   Genes: Potri.001G112000 or Potri.003G120000 or Potri.018G008800
   Note: Evidence and GPR from Uniprot or BRENDA
2. dTDP-beta-L-rhamnose:NADP+ 4-oxidoreductase;, EC 1.1.1.133
   Nicotinamide adenine dinucleotide phosphate - reduced + H+, proton + dTDP-4-dehydro-beta-L-rhamnose → Nicotinamide adenine dinucleotide phosphate + dTDP-L-rhamnose  (chloroplast)
   Genes: Potri.001G112000 or Potri.003G120000 or Potri.018G008800
   Note: Evidence and GPR from Uniprot or BRENDA
Subsystem: Polyketide sugar unit biosynthesis

1. 7,8-dihydroneopterin 3'-triphosphate diphosphohydrolase, EC 3.6.1.67
   H2O, water + 7,8-Dihydroneopterin 3'-triphosphate → Diphosphate, Pyrophosphate + 3 H+, proton + Dihydroneopterin phosphate  (chloroplast)
   Genes: Potri.008G114300 or Potri.008G114400 or Potri.010G131700
   Note: Evidence and GPR from Uniprot or BRENDA
2. 7,8-dihydroneopterin glycolaldehyde-lyase [6-(hydroxymethyl)-7,8-dihydropterin-forming], EC 4.1.2.25
   7,8-Dihydroneopterin → 6-(Hydroxymethyl)-7,8-dihydropterin + Glycolaldehyde  (chloroplast)
   Genes: Potri.016G067200
   Note: Evidence and GPR from Uniprot or BRENDA
Subsystem: MetaCyc:6-hydroxymethyl-dihydropterin diphosphate biosynthesis I

1. estradiol-17beta:NADP+ 17-oxidoreductase, EC 1.1.1.51, 1.1.1.62
   Nicotinamide adenine dinucleotide phosphate + Estradiol-17beta ⇌ Nicotinamide adenine dinucleotide phosphate - reduced + H+, proton + Estrone  (chloroplast)
   Genes: Potri.005G136200 or Potri.019G114100 or Potri.014G185500 or Potri.T049500 or Potri.007G040900 or Potri.019G073200 or Potri.T163600 or Potri.016G048800 or Potri.012G101900 or Potri.013G100200 or Potri.016G048900 or Potri.015G099900 or Potri.015G100101 or Potri.015G100000 or Potri.T163700 or Potri.012G102000
   Note: Evidence and GPR from Uniprot or BRENDA
Subsystem: Steroid hormone biosynthesis

1. UDP-glucose:anthocyanidin 3-O-D-glucosyltransferase, EC 2.4.1.115
   UDP-Glucose + Cyanidin → Uridine diphosphate + H+, proton + Cyanidin 3-O-glucoside  (chloroplast)
   Genes: Potri.006G007300 or Potri.016G017400 or Potri.016G017166 or Potri.007G030300 or Potri.007G030200 or Potri.019G090400 or Potri.013G143900 or Potri.018G096000 or Potri.006G007501 or Potri.014G041800 or Potri.007G029800 or Potri.006G179700 or Potri.006G007100 or Potri.013G118700 or Potri.006G007200 or Potri.007G030500 or Potri.006G007700 or Potri.006G171000 or Potri.007G030400 or Potri.014G026300 or Potri.009G133300 or Potri.009G078400
   Note: Evidence and GPR from Uniprot or BRENDA
Subsystem: Anthocyanin biosynthesis

1. UDP-glucose:anthocyanidin 3-O-D-glucosyltransferase, EC 2.4.1.115
   UDP-Glucose + Cyanidin → Uridine diphosphate + H+, proton + Cyanidin 3-O-glucoside  (chloroplast)
   Genes: Potri.006G007300 or Potri.016G017400 or Potri.016G017166 or Potri.007G030300 or Potri.007G030200 or Potri.019G090400 or Potri.013G143900 or Potri.018G096000 or Potri.006G007501 or Potri.014G041800 or Potri.007G029800 or Potri.006G179700 or Potri.006G007100 or Potri.013G118700 or Potri.006G007200 or Potri.007G030500 or Potri.006G007700 or Potri.006G171000 or Potri.007G030400 or Potri.014G026300 or Potri.009G133300 or Potri.009G078400
   Note: Evidence and GPR from Uniprot or BRENDA
Subsystem: MetaCyc:anthocyanidin modification (Arabidopsis)

1. (S)-allantoin amidohydrolase, EC 3.5.2.5
   H2O, water + (S)-Allantoin → Allantoate  (chloroplast)
   Genes: Potri.004G041800 or Potri.011G051100
   Note: Evidence and GPR from Uniprot or BRENDA
2. allantoate amidinohydrolase, EC 3.5.3.4
   H2O, water + Allantoate → Urea + (S)-Ureidoglycolate  (chloroplast)
   Note: Evidence and GPR from Uniprot or BRENDA
Subsystem: MetaCyc:allantoin degradation to ureidoglycolate I (urea producing)

1. GDP-alpha-D-mannose 4,6-hydro-lyase (GDP-4-dehydro-alpha-D-rhamnose-forming);, EC 4.2.1.47
   GDP-mannose → H2O, water + GDP-4-dehydro-6-deoxy-D-mannose  (chloroplast)
   Genes: Potri.005G116200 or Potri.007G013900
   Note: Evidence and GPR from Uniprot or BRENDA
Subsystem: MetaCyc:GDP-L-fucose biosynthesis I (from GDP-D-mannose)

1. L-asparagine amidohydrolase, EC 3.5.1.1, 3.5.1.38, 3.5.5.4
   H2O, water + L-Asparagine → Ammonia + Aspartate  (chloroplast)
   Genes: Potri.004G199600 or Potri.006G207700 or Potri.009G161001 or Potri.016G074200 or Potri.002G122900 or Potri.014G080600 or Potri.012G063400 or Potri.014G022900
   Note: Evidence and GPR from Uniprot or BRENDA
Subsystem: MetaCyc:L-asparagine degradation I

1. ATP:guanosine 5'-phosphotransferase, EC 2.7.1.73
   Adenosine 5-triphosphate + H+, proton + Guanosine → Adenosine 5-diphosphate + GMP  (chloroplast)
   Note: Evidence and GPR from Uniprot or BRENDA
Subsystem: MetaCyc:guanine and guanosine salvage III

1. succinate-semialdehyde:NAD+ oxidoreductase, EC 1.2.1.16, 1.2.1.24
   H2O, water + Nicotinamide adenine dinucleotide + Succinate semialdehyde → Nicotinamide adenine dinucleotide - reduced + H+, proton + Succinate  (chloroplast)
   Genes: Potri.016G102000 or Potri.010G174000 or Potri.008G081900
   Note: Evidence and GPR from Uniprot or BRENDA
2. 4-aminobutanoate:2-oxoglutarate aminotransferase, EC 2.6.1.19
   alpha-Ketoglutarate, 2-Oxoglutarate + H+, proton + 4-Aminobutanoate ⇌ Glutamate + Succinate semialdehyde  (chloroplast)
   Genes: Potri.016G018500 or Potri.006G020900
   Note: Evidence and GPR from Uniprot or BRENDA
Subsystem: MetaCyc:4-aminobutanoate degradation I

1. succinate-semialdehyde:NAD+ oxidoreductase, EC 1.2.1.16, 1.2.1.24
   H2O, water + Nicotinamide adenine dinucleotide + Succinate semialdehyde → Nicotinamide adenine dinucleotide - reduced + H+, proton + Succinate  (chloroplast)
   Genes: Potri.016G102000 or Potri.010G174000 or Potri.008G081900
   Note: Evidence and GPR from Uniprot or BRENDA
Subsystem: MetaCyc:4-aminobutanoate degradation IV

1. (S)-lactate:NAD+ oxidoreductase, EC 1.1.1.27
   Nicotinamide adenine dinucleotide + (S)-Lactate ⇌ Nicotinamide adenine dinucleotide - reduced + Pyruvate + 2 H+, proton  (chloroplast)
   Genes: Potri.003G111200 or Potri.001G122400
   Note: Evidence and GPR from Uniprot or BRENDA
Subsystem: MetaCyc:pyruvate fermentation to (S)-lactate

1. methylthioadenosine methylthioribohydrolase, EC 3.2.2.16, 3.2.2.9
   H2O, water + 5'-Methylthioadenosine → Adenine + 5-Methylthio-D-ribose  (chloroplast)
   Genes: Potri.004G167200 or Potri.019G050200
   Note: Evidence and GPR from Uniprot or BRENDA
2. ATP:S5-methyl-5-thio-D-ribose 1-phosphotransferase, EC 2.7.1.100
   Adenosine 5-triphosphate + H+, proton + 5-Methylthio-D-ribose → Adenosine 5-diphosphate + S-Methyl-5-thio-D-ribose 1-phosphate  (chloroplast)
   Genes: Potri.009G094800 or Potri.001G299700
   Note: Evidence and GPR from Uniprot or BRENDA
Subsystem: MetaCyc:S-methyl-5'-thioadenosine degradation I

1. (2E,6E)-farnesyl-diphosphate:protoheme IX farnesyltranstransferase, EC 2.5.1.141
   H2O, water + 2 H+, proton + [PR010301] trans_trans-Farnesyl_diphosphate + Heme → Diphosphate, Pyrophosphate + Heme O  (chloroplast)
   Genes: Potri.002G216100
   Note: Evidence and GPR from Uniprot or BRENDA
Subsystem: MetaCyc:heme a biosynthesis

1. UDP-3-O-[(3R)-3-hydroxymyristoyl]-N-acetylglucosamine amidohydrolase, EC 3.5.1.108
   H2O, water + UDP-3-O-(3-hydroxytetradecanoyl)-N-acetylglucosamine → Acetate + H+, proton + UDP-3-O-(3-hydroxytetradecanoyl)-D-glucosamine  (chloroplast)
   Genes: Potri.010G106400 or Potri.T177300
   Note: Evidence and GPR from Uniprot or BRENDA
Subsystem: Lipopolysaccharide biosynthesis

1. ATP:D-fructose-6-phosphate 2-phosphotransferase, EC 2.7.1.105
   Adenosine 5-triphosphate + H+, proton + D-Fructose 6-phosphate → Adenosine 5-diphosphate + beta-D-Fructose 2,6-bisphosphate  (chloroplast)
   Genes: Potri.014G145900 or Potri.005G037900 or Potri.001G279100 or Potri.009G073800
   Note: Evidence and GPR from Uniprot or BRENDA
Subsystem: MetaCyc:fructose 2,6-bisphosphate biosynthesis

1. L-cysteine hydrogen-sulfide-lyase (adding HCN), EC 4.4.1.9
   Cysteine + Hydrogen cyanide ⇌ H+, proton + Hydrosulfide + 3-Cyano-L-alanine  (chloroplast)
   Genes: Potri.002G160800 or Potri.014G086300
   Note: Evidence and GPR from Uniprot or BRENDA
Subsystem: MetaCyc:cyanide degradation

1. L-cysteine hydrogen-sulfide-lyase (adding HCN), EC 4.4.1.9
   Cysteine + Hydrogen cyanide ⇌ H+, proton + Hydrosulfide + 3-Cyano-L-alanine  (chloroplast)
   Genes: Potri.002G160800 or Potri.014G086300
   Note: Evidence and GPR from Uniprot or BRENDA
2. L-asparagine hydro-lyase (3-cyanoalanine-forming), EC 3.5.5.4, 4.2.1.65
   H2O, water + 3-Cyano-L-alanine → L-Asparagine  (chloroplast)
   Genes: Potri.004G199600 or Potri.006G207700 or Potri.009G161001 or Potri.016G074200
   Note: Evidence and GPR from Uniprot or BRENDA
Subsystem: MetaCyc:cyanide detoxification I

1. UDPglucose:trans-cinnamate beta-D-glucosyltransferase, EC 2.4.1.177
   UDP-Glucose + trans-Cinnamate → Uridine diphosphate + H+, proton + trans-Cinnamoyl beta-D-glucoside  (chloroplast)
   Genes: Potri.001G303400 or Potri.009G099100 or Potri.001G303801 or Potri.001G303500 or Potri.007G049600 or Potri.009G095500 or Potri.005G008100 or Potri.001G303700 or Potri.001G303000 or Potri.009G098966 or Potri.005G036100 or Potri.009G098400 or Potri.001G303600 or Potri.014G024900 or Potri.001G303200 or Potri.001G302300 or Potri.001G302400 or Potri.009G099032 or Potri.001G303300
   Note: Evidence and GPR from Uniprot or BRENDA
Subsystem: MetaCyc:cinnamate esters biosynthesis

1. D-mannose-6-phosphate aldose-ketose-isomerase, EC 5.3.1.8
   2 H+, proton + D-Mannose 6-phosphate → D-Fructose 6-phosphate  (chloroplast)
   Genes: Potri.004G099100 or Potri.017G115500
   Note: Evidence and GPR from Uniprot or BRENDA
Subsystem: MetaCyc:D-mannose degradation I

1. coniferin beta-D-glucosidase, EC 3.2.1.126
   H2O, water + Coniferin → Glucose + Coniferyl alcohol  (chloroplast)
   Note: Evidence and GPR from Uniprot or BRENDA
Subsystem: MetaCyc:coniferin metabolism

1. ATP:glycerol 3-phosphotransferase, EC 2.7.1.30
   Adenosine 5-triphosphate + Glycerol ⇌ Adenosine 5-diphosphate + H+, proton + sn-Glycerol 3-phosphate  (chloroplast)
   Genes: Potri.009G122300 or Potri.003G030900
   Note: Evidence and GPR from Uniprot or BRENDA
Subsystem: MetaCyc:glycerol degradation I

1. UDP-glucose 4,6-hydro-lyase (UDP-4-dehydro-6-deoxy-D-glucose-forming), EC 4.2.1.76
   UDP-Glucose + 2 H+, proton → H2O, water + UDP-4-dehydro-6-deoxy-D-glucose  (chloroplast)
   Genes: Potri.001G383500 or Potri.011G103700 or Potri.006G272700
   Note: Evidence and GPR from Uniprot or BRENDA
Subsystem: MetaCyc:UDP-beta-L-rhamnose biosynthesis

1. L-serine:pyruvate aminotransferase, EC 2.6.1.51
   Pyruvate + Serine + H+, proton ⇌ L-Alanine + Hydroxypyruvate  (chloroplast)
   Genes: Potri.001G253300 or Potri.009G047700
   Note: Evidence and GPR from Uniprot or BRENDA
Subsystem: MetaCyc:L-serine biosynthesis II

1. ATP:D-glucuronate 1-phosphotransferase, EC 2.7.1.43
   Adenosine 5-triphosphate + H+, proton + D-Glucuronate → Adenosine 5-diphosphate + D-Glucuronate 1-phosphate  (chloroplast)
   Genes: Potri.001G343400
   Note: Evidence and GPR from Uniprot or BRENDA
Subsystem: MetaCyc:UDP-alpha-D-glucuronate biosynthesis (from myo-inositol)

1. UDP-glucose:D-glucose-6-phosphate 1-alpha-D-glucosyltransferase, EC 2.4.1.15
   UDP-Glucose + D-Glucose 6-phosphate → Uridine diphosphate + H+, proton + alpha,alpha'-Trehalose 6-phosphate  (chloroplast)
   Genes: Potri.001G139500 or Potri.006G175500 or Potri.015G074000 or Potri.010G104500 or Potri.018G097700 or Potri.008G136500 or Potri.012G078500 or Potri.011G070900 or Potri.003G094500 or Potri.004G061500 or Potri.001G383600 or Potri.011G103900 or Potri.004G064600
   Note: Evidence and GPR from Uniprot or BRENDA
Subsystem: MetaCyc:trehalose biosynthesis I

1. L-threonine acetaldehyde-lyase (glycine-forming), EC 4.1.2.48, 4.1.2.5
   L-Threonine ⇌ Glycine + Acetaldehyde  (chloroplast)
   Genes: Potri.013G046400 or Potri.019G018500
   Note: Evidence and GPR from Uniprot or BRENDA
Subsystem: MetaCyc:glycine biosynthesis

1. UDP-glucose:NAD+ 6-oxidoreductase, EC 1.1.1.22
   H2O, water + 2 Nicotinamide adenine dinucleotide + UDP-Glucose → 2 Nicotinamide adenine dinucleotide - reduced + UDP-glucuronate  (chloroplast)
   Genes: Potri.008G094300 or Potri.010G159800 or Potri.017G092000 or Potri.004G118600
   Note: Evidence and GPR from Uniprot or BRENDA
Subsystem: MetaCyc:UDP-alpha-D-glucuronate biosynthesis (from UDP-glucose)

1. S-adenosyl-L-homocysteine hydrolase, EC 3.13.2.1
   H2O, water + Adenosylhomocysteine → Homocysteine + Adenosine  (chloroplast)
   Genes: Potri.001G320500 or Potri.017G059400
   Note: Evidence and GPR from Uniprot or BRENDA
Subsystem: MetaCyc:L-methionine degradation I (to L-homocysteine)

1. ATP:sphinganine 1-phosphotransferase, EC 2.7.1.91
   Adenosine 5-triphosphate + H+, proton + Sphinganine → Adenosine 5-diphosphate + Sphinganine 1-phosphate  (chloroplast)
   Genes: Potri.010G255600 or Potri.011G043500 or Potri.008G002100
   Note: Evidence and GPR from Uniprot or BRENDA
Subsystem: MetaCyc:sphingolipid biosynthesis (plants)

1. ATP:sphinganine 1-phosphotransferase, EC 2.7.1.91
   Adenosine 5-triphosphate + H+, proton + Sphinganine → Adenosine 5-diphosphate + Sphinganine 1-phosphate  (chloroplast)
   Genes: Potri.010G255600 or Potri.011G043500 or Potri.008G002100
   Note: Evidence and GPR from Uniprot or BRENDA
2. sphinganine-1-phosphate pamlmitaldehyde-lyase, EC 4.1.2.27
   Sphinganine 1-phosphate → Hexadecanal + Ethanolamine phosphate  (chloroplast)
   Genes: Potri.003G168801 or Potri.001G059000
   Note: Evidence and GPR from Uniprot or BRENDA
Subsystem: Sphingolipid metabolism